# Biosynthesis of secondary metabolites - Chloroflexus aurantiacus (part 3 of 3)
KEGG pathway cau01110
Organism: Chloroflexus aurantiacus (Prokaryotes > Bacteria > Chloroflexota > Chloroflexus)
The steps and any description are KEGG's general ones. This genome's genes are matched to them by orthology.

[Further reactions]
- D-Ribulose 5-phosphate <=> D-Xylulose 5-phosphate (R01529, EC 5.1.3.1). Catalysed by ribulose-phosphate 3-epimerase: Caur_3197.
- 2-Polyprenyl-6-methoxy-1,4-benzoquinone <=> 2-Polyprenyl-3-methyl-6-methoxy-1,4-benzoquinone. 2-Polyprenyl-6-methoxy-1,4-benzoquinone + S-Adenosyl-L-methionine <=> 2-Polyprenyl-3-methyl-6-methoxy-1,4-benzoquinone + S-Adenosyl-L-homocysteine (R08774). Catalysed by demethylmenaquinone methyltransferase / 2-methoxy-6-polyprenyl-1,4-benzoquinol methylase: Caur_3644.
- D-Fructose 6-phosphate <=> D-Fructose 1,6-bisphosphate. ATP + D-Fructose 6-phosphate <=> ADP + D-Fructose 1,6-bisphosphate (R00756, EC 2.7.1.11). Catalysed by 6-phosphofructokinase 1: Caur_0869; ATP-dependent phosphofructokinase / diphosphate-dependent phosphofructokinase: Caur_0258.
- D-Glyceraldehyde 3-phosphate <=> Glycerone phosphate (R01015, EC 5.3.1.1). Catalysed by triosephosphate isomerase (TIM): Caur_3825.
- D-Glyceraldehyde 3-phosphate <=> 3-Phospho-D-glyceroyl phosphate. D-Glyceraldehyde 3-phosphate + Orthophosphate + NAD+ <=> 3-Phospho-D-glyceroyl phosphate + NADH + H+ (R01061, EC 1.2.1.12). Catalysed by glyceraldehyde 3-phosphate dehydrogenase (phosphorylating): Caur_3729.
- D-Glyceraldehyde 3-phosphate + D-Fructose 6-phosphate <=> D-Erythrose 4-phosphate + D-Xylulose 5-phosphate. D-Fructose 6-phosphate + D-Glyceraldehyde 3-phosphate <=> D-Erythrose 4-phosphate + D-Xylulose 5-phosphate (R01067, EC 2.2.1.1). Catalysed by transketolase: Caur_1827.
- D-Glyceraldehyde 3-phosphate + Sedoheptulose 7-phosphate <=> D-Xylulose 5-phosphate + D-Ribose 5-phosphate. Sedoheptulose 7-phosphate + D-Glyceraldehyde 3-phosphate <=> D-Ribose 5-phosphate + D-Xylulose 5-phosphate (R01641, EC 2.2.1.1). Catalysed by transketolase: Caur_1827.
- D-Ribose 5-phosphate <=> 5-Phospho-alpha-D-ribose 1-diphosphate. ATP + D-Ribose 5-phosphate <=> AMP + 5-Phospho-alpha-D-ribose 1-diphosphate (R01049, EC 2.7.6.1). Catalysed by ribose-phosphate pyrophosphokinase: Caur_2197, Caur_3604.
- D-Ribose 5-phosphate <=> D-Ribulose 5-phosphate (R01056, EC 5.3.1.6). Catalysed by ribose 5-phosphate isomerase A: Caur_3198; ribose 5-phosphate isomerase B: Caur_3092.
- D-Glyceraldehyde 3-phosphate + Sedoheptulose 7-phosphate <=> D-Erythrose 4-phosphate + D-Fructose 6-phosphate. Sedoheptulose 7-phosphate + D-Glyceraldehyde 3-phosphate <=> D-Erythrose 4-phosphate + D-Fructose 6-phosphate (R08575, EC 2.2.1.2). Catalysed by transaldolase: Caur_2803.
- D-Fructose 6-phosphate <=> D-Fructose 1,6-bisphosphate. D-Fructose 1,6-bisphosphate + H2O <=> D-Fructose 6-phosphate + Orthophosphate (R00762, EC 3.1.3.11). Catalysed by fructose-1,6-bisphosphatase II: Caur_1234, Caur_3319.
- D-Fructose 6-phosphate <=> D-Fructose 1,6-bisphosphate. Diphosphate + D-Fructose 6-phosphate <=> Orthophosphate + D-Fructose 1,6-bisphosphate (R00764, EC 2.7.1.90). Catalysed by ATP-dependent phosphofructokinase / diphosphate-dependent phosphofructokinase: Caur_0258.
- 2-Oxoadipate <=> Glutaryl-CoA. 2-Oxoadipate + CoA + NAD+ <=> Glutaryl-CoA + CO2 + NADH + H+ (R01933, EC 1.2.1.-). Catalysed by dihydrolipoyl dehydrogenase: Caur_2840; 2-oxoglutarate dehydrogenase E2 component (dihydrolipoamide succinyltransferase): Caur_3726.
- Glutaryl-CoA <=> Crotonoyl-CoA. Glutaryl-CoA + Electron-transferring flavoprotein <=> Crotonoyl-CoA + Reduced electron-transferring flavoprotein + CO2 (R02488, EC 1.3.8.6). Catalysed by glutaryl-CoA dehydrogenase: Caur_3557, Caur_3845.
- Indole <=> L-Tryptophan. L-Serine + Indole <=> L-Tryptophan + H2O (R00674, EC 4.2.1.20). Catalysed by tryptophan synthase alpha chain: Caur_0683; tryptophan synthase beta chain: Caur_2705; tryptophan synthase beta chain: Caur_1411.
- L-Arginine <=> Urea + L-Ornithine. L-Arginine + H2O <=> L-Ornithine + Urea (R00551, EC 3.5.3.1). Catalysed by arginase: Caur_2939.
- L-Arginine <=> Agmatine. L-Arginine <=> Agmatine + CO2 (R00566, EC 4.1.1.19). Catalysed by arginine decarboxylase: Caur_1102.
- Agmatine <=> N-Carbamoylputrescine. Agmatine + H2O <=> N-Carbamoylputrescine + Ammonia (R01416, EC 3.5.3.12). Catalysed by agmatine deiminase: Caur_3305.
- Propanoyl-CoA <=> (S)-Methylmalonyl-CoA. ATP + Propanoyl-CoA + HCO3- <=> ADP + Orthophosphate + (S)-Methylmalonyl-CoA (R01859, EC 6.4.1.3). Catalysed by acetyl-CoA/propionyl-CoA/long-chain acyl-CoA carboxylase, biotin carboxylase, biotin carboxyl carrier protein: Caur_1378.
- Prephenate <=> 3-(4-Hydroxyphenyl)pyruvate. Prephenate + NAD+ <=> 3-(4-Hydroxyphenyl)pyruvate + CO2 + NADH + H+ (R01728, EC 1.3.1.12). Catalysed by prephenate dehydrogenase: Caur_2517.
- Isocitrate <=> Oxalosuccinate. Isocitrate + NADP+ <=> Oxalosuccinate + NADPH + H+ (R01899, EC 1.1.1.42). Catalysed by isocitrate dehydrogenase: Caur_2895.
- Oxalosuccinate <=> 2-Oxoglutarate. Oxalosuccinate <=> 2-Oxoglutarate + CO2 (R00268, EC 1.1.1.42). Catalysed by isocitrate dehydrogenase: Caur_2895.
- (S)-Malate <=> Fumarate. (S)-Malate <=> Fumarate + H2O (R01082, EC 4.2.1.2). Catalysed by fumarate hydratase, class II: Caur_1443.
- D-Glucose 1-phosphate <=> alpha-D-Glucose 6-phosphate (R00959, EC 5.4.2.2). Catalysed by phosphomannomutase / phosphoglucomutase: Caur_1516.
- alpha-D-Glucose 6-phosphate <=> beta-D-Glucose 6-phosphate (R02739, EC 5.3.1.9). Catalysed by glucose-6-phosphate isomerase: Caur_2179.
- beta-D-Glucose 6-phosphate <=> D-Glucono-1,5-lactone 6-phosphate. beta-D-Glucose 6-phosphate + NADP+ <=> D-Glucono-1,5-lactone 6-phosphate + NADPH + H+ (R02736, EC 1.1.1.363, 1.1.1.49). Catalysed by glucose-6-phosphate 1-dehydrogenase: Caur_0501.
- D-Glucono-1,5-lactone 6-phosphate <=> 6-Phospho-D-gluconate. D-Glucono-1,5-lactone 6-phosphate + H2O <=> 6-Phospho-D-gluconate (R02035, EC 3.1.1.31). Catalysed by 6-phosphogluconolactonase: Caur_2552.
- 6-Phospho-D-gluconate <=> D-Ribulose 5-phosphate. 6-Phospho-D-gluconate + NADP+ <=> D-Ribulose 5-phosphate + CO2 + NADPH + H+ (R01528, EC 1.1.1.44). Catalysed by 6-phosphogluconate dehydrogenase: Caur_0500.
- 6-Phospho-D-gluconate <=> D-Ribulose 5-phosphate. 6-Phospho-D-gluconate + NAD+ <=> D-Ribulose 5-phosphate + CO2 + NADH + H+ (R10221, EC 1.1.1.343). Catalysed by 6-phosphogluconate dehydrogenase: Caur_0500.
- beta-D-Glucose 6-phosphate <=> D-Glucono-1,5-lactone 6-phosphate. beta-D-Glucose 6-phosphate + NAD+ <=> D-Glucono-1,5-lactone 6-phosphate + NADH + H+ (R10907, EC 1.1.1.363). Catalysed by glucose-6-phosphate 1-dehydrogenase: Caur_0501.
- alpha-D-Glucose 6-phosphate <=> beta-D-Fructose 6-phosphate (R02740, EC 5.3.1.9). Catalysed by glucose-6-phosphate isomerase: Caur_2179.
- alpha-D-Glucose 6-phosphate <=> D-Fructose 6-phosphate (R13199, EC 5.3.1.9). Catalysed by glucose-6-phosphate isomerase: Caur_2179.
- D-Glucose 1-phosphate <=> D-Glucose 6-phosphate (R08639, EC 5.4.2.2). Catalysed by phosphomannomutase / phosphoglucomutase: Caur_1516.
- D-Glucose 6-phosphate <=> D-Glucose. ATP + D-Glucose <=> ADP + D-Glucose 6-phosphate (R00299, EC 2.7.1.2). Catalysed by glucokinase: Caur_3196.
- D-Glucose 6-phosphate <=> D-Fructose 6-phosphate (R00771, EC 5.3.1.9). Catalysed by glucose-6-phosphate isomerase: Caur_2179.
- D-Glucose 6-phosphate <=> 1D-myo-Inositol 3-phosphate (R07324, EC 5.5.1.4). Catalysed by myo-inositol-1-phosphate synthase: Caur_1572.
- 1D-myo-Inositol 3-phosphate <=> myo-Inositol. 1D-myo-Inositol 3-phosphate + H2O <=> myo-Inositol + Orthophosphate (R01187, EC 3.1.3.25). Catalysed by myo-inositol-1(or 4)-monophosphatase: Caur_2716, Caur_3360.
- Starch <=> D-Glucose 1-phosphate. Starch + Orthophosphate <=> Amylose + D-Glucose 1-phosphate (R02111, EC 2.4.1.1). Catalysed by glycogen phosphorylase: Caur_0735; 4-alpha-glucanotransferase: Caur_3182, Caur_3875.
- Starch <=> Maltose + Dextrin. Starch <=> Dextrin + Maltose (R02112, EC 3.2.1.1, 3.2.1.133). Catalysed by alpha-amylase: Caur_0517, Caur_3528; cyclomaltodextrinase / maltogenic alpha-amylase / neopullulanase: Caur_0493; maltose alpha-D-glucosyltransferase / alpha-amylase: Caur_1160.
- Maltodextrin <=> Maltose. Maltodextrin + H2O <=> Maltose (R11262, EC 3.2.1.1, 3.2.1.133). Catalysed by alpha-amylase: Caur_0517, Caur_3528; cyclomaltodextrinase / maltogenic alpha-amylase / neopullulanase: Caur_0493; maltose alpha-D-glucosyltransferase / alpha-amylase: Caur_1160.
- L-Homoserine <=> O-Succinyl-L-homoserine. Succinyl-CoA + L-Homoserine <=> CoA + O-Succinyl-L-homoserine (R01777, EC 2.3.1.46). Catalysed by homoserine O-acetyltransferase/O-succinyltransferase: Caur_3472.
- O-Succinyl-L-homoserine <=> Succinate + L-Cystathionine. O-Succinyl-L-homoserine + L-Cysteine <=> L-Cystathionine + Succinate (R03260, EC 2.5.1.48). Catalysed by cystathionine gamma-synthase: Caur_1458, Caur_1877.
- Succinate <=> Succinyl-CoA. ATP + Succinate + CoA <=> ADP + Orthophosphate + Succinyl-CoA (R00405, EC 6.2.1.5). Catalysed by succinyl-CoA synthetase alpha subunit: Caur_0702; succinyl-CoA synthetase beta subunit: Caur_1121.
- Succinate <=> Succinyl-CoA. Succinyl-CoA + (S)-Malate <=> Succinate + L-Malyl-CoA (R00406, EC 2.8.3.22). Catalysed by succinyl-CoA:(S)-malate CoA-transferase subunit A: Caur_0179; succinyl-CoA:(S)-malate CoA-transferase subunit B: Caur_0178.
- Succinate <=> Fumarate. Quinone + Succinate <=> Hydroquinone + Fumarate (R02164, EC 1.3.5.1). Catalysed by succinate dehydrogenase flavoprotein subunit: Caur_1881; succinate dehydrogenase iron-sulfur subunit: Caur_1880; succinate dehydrogenase cytochrome b subunit: Caur_1882.
- L-Threonine <=> Glycine. L-Threonine <=> Glycine + Acetaldehyde (R00751, EC 4.1.2.48). Catalysed by threonine aldolase: Caur_2587.
- L-Threonine <=> 2-Oxobutanoate. L-Threonine <=> 2-Oxobutanoate + Ammonia (R00996, EC 4.3.1.19). Catalysed by threonine dehydratase: Caur_1249, Caur_2585, Caur_3892.
- Penicillin <=> 6-Aminopenicillanate. Penicillin + H2O <=> Carboxylate + 6-Aminopenicillanate (R02170, EC 3.5.1.11). Catalysed by penicillin G amidase: Caur_2322, Caur_3748.
- Aminofructose 6-phosphate <=> Iminoerythrose 4-phosphate. Aminofructose 6-phosphate + D-Ribose 5-phosphate <=> Iminoerythrose 4-phosphate + Sedoheptulose 7-phosphate (R06590, EC 2.2.1.1). Catalysed by transketolase: Caur_1827.
- 4,4'-Diaponeurosporene <=> 4,4'-Diaponeurosporenic acid. 4,4'-Diaponeurosporene + 3 Reduced acceptor + 3 Oxygen <=> 4,4'-Diaponeurosporenic acid + 3 Acceptor + 4 H2O (R07654). Catalysed by diapolycopene oxygenase: Caur_2410.
- 4,4'-Diapolycopene <=> 4,4'-Diapolycopenedial. 4,4'-Diapolycopene + 4 Reduced acceptor + 4 Oxygen <=> 4,4'-Diapolycopenedial + 4 Acceptor + 6 H2O (R09671, EC 1.14.99.44). Catalysed by diapolycopene oxygenase: Caur_2410.
- AMP <=> ADP. ATP + AMP <=> 2 ADP (R00127, EC 2.7.4.3). Catalysed by adenylate kinase: Caur_2390, Caur_2957.
- IMP <=> 1-(5'-Phosphoribosyl)-5-formamido-4-imidazolecarboxamide. IMP + H2O <=> 1-(5'-Phosphoribosyl)-5-formamido-4-imidazolecarboxamide (R01127, EC 3.5.4.10). Catalysed by phosphoribosylaminoimidazolecarboxamide formyltransferase / IMP cyclohydrolase: Caur_2058.
- IMP <=> Xanthosine 5'-phosphate. IMP + NAD+ + H2O <=> Xanthosine 5'-phosphate + NADH + H+ (R01130, EC 1.1.1.205). Catalysed by IMP dehydrogenase: Caur_0616.
- Xanthosine 5'-phosphate <=> Xanthine. Xanthosine 5'-phosphate + Diphosphate <=> Xanthine + 5-Phospho-alpha-D-ribose 1-diphosphate (R02142, EC 2.4.2.22, 2.4.2.8). Catalysed by hypoxanthine phosphoribosyltransferase: Caur_2039; xanthine phosphoribosyltransferase: Caur_1419.
- Xanthosine 5'-phosphate <=> Xanthosine. Xanthosine 5'-phosphate + H2O <=> Xanthosine + Orthophosphate (R02719, EC 3.1.3.5). Catalysed by 5'/3'-nucleotidase: Caur_2681, Caur_3807; 5'-nucleotidase / UDP-sugar diphosphatase: Caur_3261.
- Xanthosine <=> Xanthine. Xanthosine + Orthophosphate <=> Xanthine + alpha-D-Ribose 1-phosphate (R02297, EC 2.4.2.1). Catalysed by purine-nucleoside phosphorylase: Caur_2926.
- L-Asparagine <=> L-Aspartate. L-Asparagine + H2O <=> L-Aspartate + Ammonia (R00485, EC 3.5.1.1). Catalysed by L-asparaginase: Caur_3645; L-asparaginase / beta-aspartyl-peptidase: Caur_3511.
- Sulfate <=> Adenylyl sulfate. ATP + Sulfate <=> Diphosphate + Adenylyl sulfate (R00529, EC 2.7.7.4). Catalysed by sulfate adenylyltransferase: Caur_0690, Caur_2113.
- N-Acetylornithine <=> L-Ornithine. N-Acetylornithine + H2O <=> Acetate + L-Ornithine (R00669, EC 3.5.1.16). Catalysed by acetylornithine deacetylase: Caur_2633.
- (S)-Lactate <=> Pyruvate. (S)-Lactate + NAD+ <=> Pyruvate + NADH + H+ (R00703, EC 1.1.1.27). Catalysed by L-lactate dehydrogenase: Caur_1675.
- Ethanol <=> Acetaldehyde. Ethanol + NAD+ <=> Acetaldehyde + NADH + H+ (R00754, EC 1.1.1.1). Catalysed by alcohol dehydrogenase: Caur_1113; alcohol dehydrogenase, propanol-preferring: Caur_1113, Caur_2281, Caur_2809.
- 5-Phosphoribosylamine <=> 5-Phospho-alpha-D-ribose 1-diphosphate. 5-Phosphoribosylamine + Diphosphate + L-Glutamate <=> L-Glutamine + 5-Phospho-alpha-D-ribose 1-diphosphate + H2O (R01072, EC 2.4.2.14). Catalysed by amidophosphoribosyltransferase: Caur_1601.
- L-Leucine <=> 4-Methyl-2-oxopentanoate. L-Leucine + 2-Oxoglutarate <=> 4-Methyl-2-oxopentanoate + L-Glutamate (R01090, EC 2.6.1.42). Catalysed by branched-chain amino acid aminotransferase: Caur_0488, Caur_1435.
- Butanoyl-CoA <=> Crotonoyl-CoA. Butanoyl-CoA + FAD <=> FADH2 + Crotonoyl-CoA (R01175, EC 1.3.8.1). Catalysed by butyryl-CoA dehydrogenase: Caur_3163.
- beta-D-Glucose <=> beta-D-Glucose 6-phosphate. ATP + beta-D-Glucose <=> ADP + beta-D-Glucose 6-phosphate (R01600, EC 2.7.1.2). Catalysed by glucokinase: Caur_3196.
- Apo-[acyl-carrier protein] <=> Acyl-carrier protein. CoA + Apo-[acyl-carrier protein] <=> Adenosine 3',5'-bisphosphate + Acyl-carrier protein (R01625, EC 2.7.8.7). Catalysed by holo-[acyl-carrier protein] synthase: Caur_0475.
- alpha-D-Glucose <=> alpha-D-Glucose 6-phosphate. ATP + alpha-D-Glucose <=> ADP + alpha-D-Glucose 6-phosphate (R01786, EC 2.7.1.2). Catalysed by glucokinase: Caur_3196.
- Homoisocitrate <=> 2-Oxoadipate. Homoisocitrate + NAD+ <=> 2-Oxoadipate + CO2 + NADH + H+ (R01934, EC 1.1.1.87). Catalysed by homoisocitrate dehydrogenase: Caur_0331.
- N-Acetylornithine <=> N-Acetyl-L-glutamate 5-semialdehyde. N-Acetylornithine + 2-Oxoglutarate <=> N-Acetyl-L-glutamate 5-semialdehyde + L-Glutamate (R02283, EC 2.6.1.11). Catalysed by acetylornithine/N-succinyldiaminopimelate aminotransferase: Caur_1940.
- Prunasin <=> Mandelonitrile. Prunasin + H2O <=> Mandelonitrile + D-Glucose (R02558, EC 3.2.1.21). Catalysed by beta-glucosidase: Caur_0379, Caur_1073, Caur_1075, Caur_3869; beta-glucosidase: Caur_0360, Caur_1548.
- Prunasin <=> Amygdalin. Prunasin + D-Glucose <=> Amygdalin + H2O (R02985, EC 3.2.1.21). Catalysed by beta-glucosidase: Caur_0379, Caur_1073, Caur_1075, Caur_3869; beta-glucosidase: Caur_0360, Caur_1548.
- (S)-3-Hydroxybutanoyl-CoA <=> Crotonoyl-CoA. (S)-3-Hydroxybutanoyl-CoA <=> Crotonoyl-CoA + H2O (R03026, EC 4.2.1.17). Catalysed by enoyl-CoA hydratase: Caur_0101.
- (S)-2-Methylbutanoyl-CoA <=> 2-Methylbut-2-enoyl-CoA. (S)-2-Methylbutanoyl-CoA + Acceptor <=> 2-Methylbut-2-enoyl-CoA + Reduced acceptor (R03172, EC 1.3.8.1). Catalysed by butyryl-CoA dehydrogenase: Caur_3163.
- Links (S)-2-Methylbutanoyl-CoA and CoA. (S)-2-Methylbutanoyl-CoA + Enzyme N6-(dihydrolipoyl)lysine <=> CoA + [Dihydrolipoyllysine-residue (2-methylpropanoyl)transferase] S-(2-methylbutanoyl)dihydrolipoyllysine (R03174, EC 2.3.1.168). Catalysed by 2-oxoisovalerate dehydrogenase E2 component (dihydrolipoyl transacylase): Caur_1691.
- 5-Phosphoribosylamine <=> 5'-Phosphoribosylglycinamide. ATP + 5-Phosphoribosylamine + Glycine <=> ADP + Orthophosphate + 5'-Phosphoribosylglycinamide (R04144, EC 6.3.4.13). Catalysed by phosphoribosylamine---glycine ligase: Caur_0629, Caur_3282.
- 5'-Phosphoribosylglycinamide <=> 5'-Phosphoribosyl-N-formylglycinamide. 10-Formyltetrahydrofolate + 5'-Phosphoribosylglycinamide <=> Tetrahydrofolate + 5'-Phosphoribosyl-N-formylglycinamide (R04325, EC 2.1.2.2). Catalysed by phosphoribosylglycinamide formyltransferase 1: Caur_0630.
- 5'-Phosphoribosyl-N-formylglycinamide <=> 2-(Formamido)-N1-(5'-phosphoribosyl)acetamidine. ATP + 5'-Phosphoribosyl-N-formylglycinamide + L-Glutamine + H2O <=> ADP + Orthophosphate + 2-(Formamido)-N1-(5'-phosphoribosyl)acetamidine + L-Glutamate (R04463, EC 6.3.5.3). Catalysed by phosphoribosylformylglycinamidine synthase subunit PurQ / glutaminase: Caur_0744; phosphoribosylformylglycinamidine synthase subunit PurSL: Caur_3365.
- 2-(Formamido)-N1-(5'-phosphoribosyl)acetamidine <=> Aminoimidazole ribotide. ATP + 2-(Formamido)-N1-(5'-phosphoribosyl)acetamidine <=> ADP + Orthophosphate + Aminoimidazole ribotide (R04208, EC 6.3.3.1). Catalysed by phosphoribosylformylglycinamidine cyclo-ligase: Caur_1262.
- Aminoimidazole ribotide <=> 5-Carboxyamino-1-(5-phospho-D-ribosyl)imidazole. ATP + Aminoimidazole ribotide + HCO3- <=> ADP + Orthophosphate + 5-Carboxyamino-1-(5-phospho-D-ribosyl)imidazole (R07404, EC 6.3.4.18). Catalysed by 5-(carboxyamino)imidazole ribonucleotide synthase: Caur_2314.
- 5-Carboxyamino-1-(5-phospho-D-ribosyl)imidazole <=> 1-(5-Phospho-D-ribosyl)-5-amino-4-imidazolecarboxylate (R07405, EC 5.4.99.18). Catalysed by 5-(carboxyamino)imidazole ribonucleotide mutase: Caur_2313.
- 1-(5-Phospho-D-ribosyl)-5-amino-4-imidazolecarboxylate <=> 1-(5'-Phosphoribosyl)-5-amino-4-(N-succinocarboxamide)-imidazole. ATP + 1-(5-Phospho-D-ribosyl)-5-amino-4-imidazolecarboxylate + L-Aspartate <=> ADP + Orthophosphate + 1-(5'-Phosphoribosyl)-5-amino-4-(N-succinocarboxamide)-imidazole (R04591, EC 6.3.2.6). Catalysed by phosphoribosylaminoimidazole-succinocarboxamide synthase: Caur_1261.
- 1-(5'-Phosphoribosyl)-5-amino-4-(N-succinocarboxamide)-imidazole <=> 1-(5'-Phosphoribosyl)-5-amino-4-imidazolecarboxamide. 1-(5'-Phosphoribosyl)-5-amino-4-(N-succinocarboxamide)-imidazole <=> Fumarate + 1-(5'-Phosphoribosyl)-5-amino-4-imidazolecarboxamide (R04559, EC 4.3.2.2). Catalysed by adenylosuccinate lyase: Caur_1166.
- 1-(5'-Phosphoribosyl)-5-amino-4-imidazolecarboxamide <=> 1-(5'-Phosphoribosyl)-5-formamido-4-imidazolecarboxamide. 10-Formyltetrahydrofolate + 1-(5'-Phosphoribosyl)-5-amino-4-imidazolecarboxamide <=> Tetrahydrofolate + 1-(5'-Phosphoribosyl)-5-formamido-4-imidazolecarboxamide (R04560, EC 2.1.2.3). Catalysed by phosphoribosylaminoimidazolecarboxamide formyltransferase / IMP cyclohydrolase: Caur_2058.
- (2S,3S)-3-Hydroxy-2-methylbutanoyl-CoA <=> 2-Methylbut-2-enoyl-CoA. (2S,3S)-3-Hydroxy-2-methylbutanoyl-CoA <=> 2-Methylbut-2-enoyl-CoA + H2O (R04204, EC 4.2.1.17). Catalysed by enoyl-CoA hydratase: Caur_0101.
- Homoisocitrate <=> (Z)-But-1-ene-1,2,4-tricarboxylate. Homoisocitrate <=> (Z)-But-1-ene-1,2,4-tricarboxylate + H2O (R04371, EC 4.2.1.114). Catalysed by methanogen homoaconitase large subunit: Caur_0329; methanogen homoaconitase small subunit: Caur_0330.
- 2-Octaprenyl-6-methoxy-1,4-benzoquinone <=> 2-Octaprenyl-3-methyl-6-methoxy-1,4-benzoquinone. 2-Octaprenyl-6-methoxy-1,4-benzoquinone + S-Adenosyl-L-methionine <=> 2-Octaprenyl-3-methyl-6-methoxy-1,4-benzoquinone + S-Adenosyl-L-homocysteine (R04990). Catalysed by demethylmenaquinone methyltransferase / 2-methoxy-6-polyprenyl-1,4-benzoquinol methylase: Caur_3644.
- Protochlorophyllide <=> Divinylprotochlorophyllide. Divinylprotochlorophyllide + 2 H+ <=> Protochlorophyllide (R06271). Catalysed by divinyl protochlorophyllide a 8-vinyl-reductase: Caur_3677.
- Chlorophyllide <=> Protochlorophyllide. Chlorophyllide + Oxidized ferredoxin + 2 ADP + 2 Orthophosphate <=> Protochlorophyllide + Reduced ferredoxin + 2 ATP + 2 H2O (R06282, EC 1.3.7.7). Catalysed by light-independent protochlorophyllide reductase subunit L: Caur_2554; light-independent protochlorophyllide reductase subunit N: Caur_2557; light-independent protochlorophyllide reductase subunit B: Caur_2556.
- Chlorophyllide <=> Chlorophyll a. Chlorophyllide + Phytyl diphosphate <=> Chlorophyll a + Diphosphate (R06284, EC 2.5.1.62). Catalysed by chlorophyll/bacteriochlorophyll a synthase: Caur_0138, Caur_2088.
- Chlorophyllide b <=> Chlorophyll b. Chlorophyllide b + Phytyl diphosphate <=> Chlorophyll b + Diphosphate (R09067, EC 2.5.1.62). Catalysed by chlorophyll/bacteriochlorophyll a synthase: Caur_0138, Caur_2088.
- Chlorophyllide <=> 3-Vinylbacteriochlorophyllide a. Chlorophyllide + 2 Reduced ferredoxin + ATP + H2O + 2 H+ <=> 3-Vinylbacteriochlorophyllide a + 2 Oxidized ferredoxin + ADP + Orthophosphate (R09053, EC 1.3.7.15). Catalysed by 3,8-divinyl chlorophyllide a/chlorophyllide a reductase subunit X: Caur_0417; 3,8-divinyl chlorophyllide a/chlorophyllide a reductase subunit Y: Caur_3805; 3,8-divinyl chlorophyllide a/chlorophyllide a reductase subunit Z: Caur_3806.
- 3-Vinylbacteriochlorophyllide a <=> 3-Hydroxyethylbacteriochlorophyllide a. 3-Vinylbacteriochlorophyllide a + H2O <=> 3-Hydroxyethylbacteriochlorophyllide a (R09054, EC 4.2.1.165). Catalysed by 3-vinyl bacteriochlorophyllide hydratase: Caur_0415.
- 3-Hydroxyethylbacteriochlorophyllide a <=> Bacteriochlorophyllide a. 3-Hydroxyethylbacteriochlorophyllide a + NAD+ <=> Bacteriochlorophyllide a + NADH + H+ (R09055, EC 1.1.1.396). Catalysed by bacteriochlorophyllide a dehydrogenase: Caur_0416.
- Bacteriochlorophyllide a <=> Geranylgeranyl bacteriochlorophyllide a. Geranylgeranyl diphosphate + Bacteriochlorophyllide a <=> Geranylgeranyl bacteriochlorophyllide a + Diphosphate (R11514, EC 2.5.1.133). Catalysed by chlorophyll/bacteriochlorophyll a synthase: Caur_0138, Caur_2088.
- Chlorophyllide <=> 3-Hydroxyethylchlorophyllide a. Chlorophyllide + H2O <=> 3-Hydroxyethylchlorophyllide a (R09059, EC 4.2.1.165). Catalysed by 3-vinyl bacteriochlorophyllide hydratase: Caur_0415.
- 3-Hydroxyethylchlorophyllide a <=> 3-Hydroxyethylbacteriochlorophyllide a. 3-Hydroxyethylchlorophyllide a + 2 Reduced ferredoxin + ATP + H2O + 2 H+ <=> 3-Hydroxyethylbacteriochlorophyllide a + 2 Oxidized ferredoxin + ADP + Orthophosphate (R09060, EC 1.3.7.15). Catalysed by 3,8-divinyl chlorophyllide a/chlorophyllide a reductase subunit X: Caur_0417; 3,8-divinyl chlorophyllide a/chlorophyllide a reductase subunit Y: Caur_3805; 3,8-divinyl chlorophyllide a/chlorophyllide a reductase subunit Z: Caur_3806.
- Chlorophyllide <=> 8-Ethyl-12-methyl-3-vinylbacteriochlorophyllide d. Chlorophyllide + H2O <=> 8-Ethyl-12-methyl-3-vinylbacteriochlorophyllide d + Methanol + CO2 (R09061, EC 3.1.1.100). Catalysed by chlorophyllide a hydrolase: Caur_0916.
- Bacteriochlorophyllide d <=> Bacteriochlorophyllide c. Bacteriochlorophyllide d + S-Adenosyl-L-methionine <=> Bacteriochlorophyllide c + S-Adenosyl-L-homocysteine (R09063, EC 2.1.1.333). Catalysed by bacteriochlorophyllide d C-20 methyltransferase: Caur_0137.
- Very-long-chain acyl-CoA <=> Very-long-chain alpha-carboxyacyl-CoA. ATP + Very-long-chain acyl-CoA + HCO3- <=> ADP + Orthophosphate + Very-long-chain alpha-carboxyacyl-CoA (R13256, EC 6.4.1.-). Catalysed by acetyl-CoA/propionyl-CoA/long-chain acyl-CoA carboxylase, biotin carboxylase, biotin carboxyl carrier protein: Caur_1378.
- Bacteriochlorophyll a <=> Geranylgeranyl bacteriochlorophyllide a. Bacteriochlorophyll a + 3 NADP+ <=> Geranylgeranyl bacteriochlorophyllide a + 3 NADPH + 3 H+ (R11226, EC 1.3.1.111). Catalysed by geranylgeranyl diphosphate/geranylgeranyl-bacteriochlorophyllide a reductase: Caur_2087.
- D-Fructose <=> D-Fructose 6-phosphate. ATP + D-Fructose <=> ADP + D-Fructose 6-phosphate (R00760, EC 2.7.1.4). Catalysed by fructokinase: Caur_0575.
- Sucrose <=> D-Fructose. Sucrose + H2O <=> D-Fructose + D-Glucose (R00801, EC 3.2.1.20, 3.2.1.26). Catalysed by alpha-glucosidase: Caur_1536, Caur_1897; beta-fructofuranosidase: Caur_2727.
- (S)-3-Methyl-2-oxopentanoic acid + Enzyme N6-(lipoyl)lysine <=> [Dihydrolipoyllysine-residue (2-methylpropanoyl)transferase] S-(2-methylbutanoyl)dihydrolipoyllysine + CO2 (R04225, EC 1.2.4.4). Catalysed by 2-oxoisovalerate dehydrogenase E1 component subunit alpha: Caur_1693; 2-oxoisovalerate dehydrogenase E1 component subunit beta: Caur_1692.
- Prephytoene diphosphate <=> all-trans-Phytoene + Diphosphate (R07270, EC 2.5.1.32). Catalysed by 15-cis-phytoene synthase: Caur_2684.
- Enzyme N6-(dihydrolipoyl)lysine + NAD+ <=> Enzyme N6-(lipoyl)lysine + NADH + H+ (R07618, EC 1.8.1.4). Catalysed by dihydrolipoyl dehydrogenase: Caur_2840.

[Other genes on the map]
- Caur_2963: pyruvate, phosphate dikinase [K01006; EC 2.7.9.1]
- Caur_1087: acetylglutamate kinase [K05828; EC 2.7.2.17, 2.7.2.19]
- Caur_0335: N-acetyl-gamma-glutamyl-phosphate reductase [K05829; EC 1.2.1.103, 1.2.1.106]
- Caur_3656: acetylornithine and succinylornithine aminotransferase [K05830; EC 2.6.1.118, 2.6.1.124]
- Caur_3304: Nitrilase/cyanide hydratase and apolipoprotein N-acyltransferase [K12251; EC 3.5.1.53]
- Caur_1389: peptidase C45 acyl-coenzyme A:6-aminopenicillanic acid acyl-transferase [K19200]
- Caur_2148: peptidase C45 acyl-coenzyme A:6-aminopenicillanic acid acyl-transferase [K19200]

[Modules complete in this genome]
- Valine/isoleucine biosynthesis, pyruvate => valine / 2-oxobutanoate => isoleucine (M00019)
- Cysteine biosynthesis, serine => cysteine (M00021)
- Tryptophan biosynthesis, chorismate => tryptophan (M00023)
- C10-C20 isoprenoid biosynthesis, bacteria (M00364)
- C10-C20 isoprenoid biosynthesis, archaea (M00365)
- Histidine biosynthesis, PRPP => histidine (M00026)
- Glyoxylate cycle (M00012)
- Threonine biosynthesis, aspartate => homoserine => threonine (M00018)
- Lycopene biosynthesis, geranylgeranyl-PP => lycopene (M00097)
- Leucine biosynthesis, 2-oxoisovalerate => 2-oxoisocaproate (M00432)
- dTDP-L-Rha biosynthesis, Glc-1P => dTDP-L-Rha (M00793)

[Related pathways]
- Glycolysis / Gluconeogenesis; Citrate cycle (TCA cycle); Pentose phosphate pathway; Ascorbate and aldarate metabolism; Ubiquinone and other terpenoid-quinone biosynthesis; Arginine biosynthesis; Purine metabolism; Alanine, aspartate and glutamate metabolism; Glycine, serine and threonine metabolism; Monobactam biosynthesis; Cysteine and methionine metabolism; Valine, leucine and isoleucine degradation; Valine, leucine and isoleucine biosynthesis; Lysine biosynthesis; Penicillin and cephalosporin biosynthesis; Carbapenem biosynthesis; Histidine metabolism; Tryptophan metabolism; Phenylalanine, tyrosine and tryptophan biosynthesis; Novobiocin biosynthesis; Phenazine biosynthesis; Phosphonate and phosphinate metabolism; Cyanoamino acid metabolism; Starch and sucrose metabolism; Streptomycin biosynthesis; Polyketide sugar unit biosynthesis; Acarbose and validamycin biosynthesis; Glycerophospholipid metabolism; alpha-Linolenic acid metabolism; Glyoxylate and dicarboxylate metabolism; Butanoate metabolism; Riboflavin metabolism; Pantothenate and CoA biosynthesis; Porphyrin metabolism; Terpenoid backbone biosynthesis; Carotenoid biosynthesis; Biosynthesis of various plant secondary metabolites
